De Novo Triacylglycerol Biosynthesis TG(i-21:0/i-12:0/a-21:0) (PW150148)

Organism: Mus musculus
Category: Metabolic
Propagated by homology from PW042150

Summary:
A triglyceride (TG, triacylglycerol, TAG, or triacylglyceride) is an ester derived from glycerol and three fatty acids. Triglycerides are the main constituents of body fat in humans and other animals, as well as vegetable fat. They are also present in the blood to enable the bidirectional transference of adipose fat and blood glucose from the liver, and are a major component of human skin oils. (Wikipedia) De novo biosynthesis of triglycerides is also known as the phosphatidic acid pathway, and it is mainly associated with the liver and adipose tissue. All membrane-localized enzymes are coloured dark green in the image. First, dihydroxyacetone phosphate (or glycerone phosphate) from glycolysis is used by the cytosolic enzyme glycerol-3-phosphate dehydrogenase [NAD(+)] to synthesize sn-glycerol 3-phosphate. Second, the mitochondrial outer membrane enzyme glycerol-3-phosphate acyltransferase esterifies an acyl-group to the sn-1 position of sn-glycerol 3-phosphate to form 1-acyl-sn-glycerol 3-phosphate (lysophosphatidic acid or LPA). The next three steps are localized to the endoplasmic reticulum membrane. The enzyme 1-acyl-sn-glycerol-3-phosphate acyltransferase converts LPA into phosphatidic acid (1,2-diacyl-sn-glycerol 3-phosphate) by esterifying an acyl-group to the sn-2 position of the glycerol backbone. Next, magnesium-dependent phosphatidate phosphatase catalyzes the conversion of phosphatidic acid into diacylglycerol. Last, the enzyme diacylglycerol O-acyltransferase synthesizes triacylglycerol from diacylglycerol and a fatty acyl-CoA.

Reactions among these elements:
1. Dihydroxyacetone phosphate + NADH => Glycerol 3-phosphate + NAD; enzyme: Glycerol-3-phosphate dehydrogenase [NAD(+)], cytoplasmic (Gpd1)
2. Isoheneicosanoyl-CoA + Glycerol 3-phosphate => Coenzyme A + LysoPA(i-21:0/0:0); enzyme: Glycerol-3-phosphate acyltransferase (Gpam)
3. LysoPA(i-21:0/0:0) + Isododecanoyl-CoA => Coenzyme A + PA(i-21:0/i-12:0); enzyme: 1-Acyl-sn-glycerol-3-phosphate acyltransferase (Agpat2)
4. PA(i-21:0/i-12:0) + Water => DG(i-21:0/i-12:0/0:0) + Phosphate; enzyme: Phosphatidate phosphatase (Lpin1)
5. DG(i-21:0/i-12:0/0:0) + Anteisoheneicosanoyl-CoA => TG(i-21:0/i-12:0/a-21:0) + Coenzyme A; enzyme: Diacylglycerol O-acyltransferase

Proteins:
Glycerol-3-phosphate dehydrogenase [NAD(+)], cytoplasmic (Gpd1, P13707)

Metabolites:
Anteisoheneicosanoyl-CoA; Coenzyme A; DG(i-21:0/i-12:0/0:0); Dihydroxyacetone phosphate; Glycerol 3-phosphate; Hydrogen Ion; Isododecanoyl-CoA; Isoheneicosanoyl-CoA; LysoPA(i-21:0/0:0); NAD; NADH; PA(i-21:0/i-12:0); Phosphate; TG(i-21:0/i-12:0/a-21:0); Water